Pathway: Steroid degradation - Salmonella enterica subsp. enterica serovar Newport SL254
KEGG pathway see00984
Organism: Salmonella enterica subsp. enterica serovar Newport SL254 (Prokaryotes > Bacteria > Enterobacteria > Salmonella)
Projected from a reference pathway through KEGG orthologs, so not all of it need apply to this organism.
Class: Metabolism > Xenobiotics biodegradation and metabolism

## Reactions
3-[(3aS,4S,5R,7aS)-5-Hydroxy-7a-methyl-1-oxooctahydro-1H-inden-4-yl]-3-oxopropanoyl-CoA => Acetyl-CoA + (3aS,4S,5R,7aS)-5-Hydroxy-7a-methyl-1-oxooctahydro-1H-indene-4-carboxyl-CoA. 3-[(3aS,4S,5R,7aS)-5-Hydroxy-7a-methyl-1-oxooctahydro-1H-inden-4-yl]-3-oxopropanoyl-CoA + CoA <=> (3aS,4S,5R,7aS)-5-Hydroxy-7a-methyl-1-oxooctahydro-1H-indene-4-carboxyl-CoA + Acetyl-CoA (R13479, EC 2.3.1.16). Catalysed by acetyl-CoA acyltransferase: fadI (SNSL254_A2578), fadA (SNSL254_A4261).
9-Carboxy-6-methyl-3,7-dioxononanoyl-CoA => Acetyl-CoA + 7-Carboxy-4-methyl-5-oxoheptanoyl-CoA. 9-Carboxy-6-methyl-3,7-dioxononanoyl-CoA + CoA <=> 7-Carboxy-4-methyl-5-oxoheptanoyl-CoA + Acetyl-CoA (R13483, EC 2.3.1.16). Catalysed by acetyl-CoA acyltransferase: fadI, fadA.
3,24-Dioxocholest-4-en-26-oyl-CoA => Propanoyl-CoA + 3-Oxochol-4-en-24-oyl-CoA. 3,24-Dioxocholest-4-en-26-oyl-CoA + CoA <=> 3-Oxochol-4-en-24-oyl-CoA + Propanoyl-CoA (R13467, EC 2.3.1.16). Catalysed by acetyl-CoA acyltransferase: fadI, fadA.
3,22-Dioxochol-4-en-24-oyl-CoA => Acetyl-CoA + 3-Oxopregnene-20-carboxyl-CoA. 3,22-Dioxochol-4-en-24-oyl-CoA + CoA <=> 3-Oxopregnene-20-carboxyl-CoA + Acetyl-CoA (R13471, EC 2.3.1.16). Catalysed by acetyl-CoA acyltransferase: fadI, fadA.
